Pathway: Aminobenzoate degradation - Halorhabdus sp. CBA1104
KEGG pathway hala00627
Organism: Halorhabdus sp. CBA1104 (Prokaryotes > Archaea > Methanobacteriota > Halorhabdus)
Derived from the reference map by orthology, which does not show that the pathway is active here.
Class: Metabolism > Xenobiotics biodegradation and metabolism

Reactions
- Benzoyl phosphate => Benzoate. Benzoyl phosphate + H2O <=> Benzoate + Orthophosphate (R01421, EC 3.6.1.7). Catalysed by acylphosphatase: Hrd1104_06570.
- Phenol => 4-Hydroxybenzoate. 4-Hydroxybenzoate <=> Phenol + CO2 (R01238, EC 4.1.1.61). Catalysed by flavin prenyltransferase: Hrd1104_02535.
